Vitamin B2 metabolism in Escherichia coli 97 0010
Subsystem of AGORA2 Escherichia coli 97 0010, a genome-scale metabolic model of Escherichia coli 97 0010, version 2.01. It holds 15 reactions and 20 genes.

1. 3,4-Dihydroxy-2-butanone-4-phosphate synthase (DB4PS), EC 4.1.99.12
   D-ribulose 5-phosphate(2-) → 3,4-dihydroxy-2-butanone 4-phosphate + Formate + proton  (cytosol)
   Genes: 1005419.3.3753_6.peg

2. riboflavin synthase (RBFSa), EC 2.5.1.9
   4-(1-D-Ribitylamino)-5-aminouracil + 3,4-dihydroxy-2-butanone 4-phosphate → 6,7-Dimethyl-8-(1-D-ribityl)lumazine + 2 Water + hydrogenphosphate  (cytosol)
   Genes: 1005419.3.515_8.peg

3. riboflavin synthase (RBFSb), EC 2.5.1.9
   2 6,7-Dimethyl-8-(1-D-ribityl)lumazine → 4-(1-D-Ribitylamino)-5-aminouracil + Riboflavin  (cytosol)
   Genes: 1005419.3.2182_10.peg

4. Riboflavin Kinase (RBFK), EC 2.7.1.26
   ATP + Riboflavin → ADP + FMN + proton  (cytosol)
   Genes: 1005419.3.79_19_17.peg

5. Acid Phosphatase (FMN) (ACP1_FMN_), EC 3.1.3.2
   FMN + Water → hydrogenphosphate + Riboflavin  (cytosol)
   Genes: WP_000985542.1 or WP_000114286.1

6. FMN Adenylyltransferase (FMNAT), EC 2.7.7.2
   ATP + FMN + proton → Flavin adenine dinucleotide oxidized + Diphosphate  (cytosol)
   Genes: 1005419.3.79_19_17.peg

7. FMN reductase (FMNRx), EC 1.5.1.29
   FMN + proton + Nicotinamide adenine dinucleotide - reduced → Reduced FMN + Nicotinamide adenine dinucleotide  (cytosol)
   Genes: WP_001028088.1 or EC970010_RS05870

8. diaminohydroxyphosphoribosylaminopryrimidine deaminase (25drapp) (DHPPDA2), EC 3.5.4.26
   2,5-Diamino-6-(ribosylamino)-4-(3H)-pyrimidinone 5-phosphate + Water + proton → 5-Amino-6-(5-phosphoribosylamino)uracil + Ammonium  (cytosol)
   Genes: 1005419.3.514_2_5.peg

9. 5-amino-6-(5-phosphoribosylamino)uracil reductase (APRAUR), EC 1.1.1.193
   5-Amino-6-(5-phosphoribosylamino)uracil + proton + Nicotinamide adenine dinucleotide phosphate - reduced → 5-Amino-6-(5-phosphoribitylamino)uracil + Nicotinamide adenine dinucleotide phosphate  (cytosol)
   Genes: 1005419.3.514_2_5.peg

10. pyrimidine phosphatase (PMDPHT), EC 3.1.3.-
   5-Amino-6-(5-phosphoribitylamino)uracil + Water → 4-(1-D-Ribitylamino)-5-aminouracil + hydrogenphosphate  (cytosol)
   Genes: WP_001302045.1

11. Ferroxidase (FERO), EC 1.16.3.1
   4 Fe2+ + 4 proton + O2 → 4 Fe3+ + 2 Water  (cytosol)
   Genes: EC970010_RS05190

12. GTP cyclohydrolase II (GTPCII), EC 3.5.4.25
   GTP + 3 Water → 2,5-Diamino-6-hydroxy-4-(5-phosphoribosylamino)-pyrimidine + Formate + 2 proton + Diphosphate  (cytosol)
   Genes: 1005419.3.1772.peg

13. diaminohydroxyphosphoribosylaminopyrimidine deaminase (DHPPDA), EC 3.5.4.26
   2,5-Diamino-6-hydroxy-4-(5-phosphoribosylamino)-pyrimidine + Water + proton → 5-Amino-6-(5-phosphoribosylamino)uracil + Ammonium  (cytosol)
   Genes: (EC970010_RS02845 and EC970010_RS02845) or (EC970010_RS19835 or WP_010917852.1)

14. GTP diphosphokinase (GTPDPK), EC 2.7.6.5
   ATP + GTP → AMP + Guanosine 3-diphosphate 5-triphosphate + proton  (cytosol)
   Genes: EC970010_RS19210 or EC970010_RS24190 or WP_000226815.1

15. 5-Nucleotidase (dTMP) (NTD5_a), EC 3.1.3.35, 3.1.3.5, 3.1.3.89
   Water + NMN → hydrogenphosphate + N-Ribosylnicotinamide  (cytosol)
   Genes: EC970010_RS03185 or EC970010_RS26715